One subsystem of AGORA 1.03 Gordonia terrae C-6, a genome-scale metabolic model of Gordonia terrae C-6: 19 reactions and 41 genes.

1. aspartate kinase, irreversible
   L-aspartate(1-) + ATP → 4-Phospho-L-aspartate + ADP  (cytosol)
   Genes: 1316928.3.peg.3751

2. aspartate-semialdehyde dehydrogenase, EC 1.2.1.11
   L-Aspartate 4-semialdehyde + NADP+ + phosphate ⇌ 4-Phospho-L-aspartate + H+ + NADPH  (cytosol)
   Genes: 1316928.3.peg.3752

3. choline dehydrogenase, EC 1.1.1, 1.1.1.1
   Choline + NAD+ → betaine aldehyde + H+ + NADH  (cytosol)
   Genes: ((g.31992.CDS.3432)) or ((g.31992.CDS.509 or g.31992.CDS.4600 or g.31992.CDS.2886 or g.31992.CDS.2436 or g.31992.CDS.2205 or g.31992.CDS.2496 or g.31992.CDS.2698 or g.31992.CDS.22 or g.31992.CDS.532))

4. betaine-aldehyde dehydrogenase, EC 1.2.1.8
   betaine aldehyde + H2O + NAD+ → glycine betaine + 2 H+ + NADH  (cytosol)
   Genes: g.31992.CDS.3214

5. betaine-aldehyde dehydrogenase, EC 1.2.1.8
   betaine aldehyde + H2O + NADP+ → glycine betaine + 2 H+ + NADPH  (cytosol)
   Genes: g.31992.CDS.3214

6. homoserine dehydrogenase (NADH)
   L-homoserine + NAD+ ⇌ L-Aspartate 4-semialdehyde + H+ + NADH  (cytosol)
   Genes: 1316928.3.peg.2564

7. homoserine dehydrogenase (NADPH), EC 1.1.1.3
   L-homoserine + NADP+ ⇌ L-Aspartate 4-semialdehyde + H+ + NADPH  (cytosol)
   Genes: 1316928.3.peg.2564

8. homoserine kinase, EC 2.7.1.39
   ATP + L-homoserine → ADP + H+ + O-phosphonato-L-homoserine(2-)  (cytosol)
   Genes: 1316928.3.peg.2566

9. Threonine Synthase, EC 4.2.3.1
   H2O + O-phosphonato-L-homoserine(2-) → phosphate + L-threonine  (cytosol)
   Genes: 1316928.3.peg.2565

10. L-Threonine Deaminase, EC 4.3.1.19
   L-threonine → 2-Oxobutanoate + Ammonium  (cytosol)
   Genes: 1316928.3.peg.1349 or 1316928.3.peg.1447 or 1316928.3.peg.3318

11. 3-Phospho-D-glycerateNAD+ 2-oxidoreductase
   3-Phospho-D-glycerate + NAD+ ⇌ 3-phosphonatooxypyruvate(3-) + H+ + NADH  (cytosol)
   Genes: 1316928.3.peg.1948 or 1316928.3.peg.1956 or 1316928.3.peg.283 or 1316928.3.peg.4119 or 1316928.3.peg.861

12. Phosphoserine Transaminase, EC 2.6.1.52
   3-phosphonatooxypyruvate(3-) + L-glutamate(1-) → 2-Oxoglutarate + O-Phospho-L-serine  (cytosol)
   Genes: 1316928.3.peg.4477

13. Phosphoserine Phosphatase (L-Serine), EC 3.1.3.3
   H2O + O-Phospho-L-serine → phosphate + L-serine  (cytosol)
   Genes: 1316928.3.peg.1596 or 1316928.3.peg.4269 or 1316928.3.peg.911

14. L-Serine hydro-lyase (adding homocysteine)
   Hydrogen sulfide + L-serine → L-cysteine + H2O  (cytosol)
   Genes: g.31992.CDS.1445

15. Glycine Hydroxymethyltransferase, Reversible, EC 2.1.2.1
   L-serine + 5,6,7,8-Tetrahydrofolate ⇌ Glycine + H2O + 5,10-Methylenetetrahydrofolate  (cytosol)
   Genes: 1316928.3.peg.1376 or 1316928.3.peg.2576

16. glycine-cleavage complex, EC 1.4.4.2
   Glycine + H+ + Lipoylprotein → S-Aminomethyldihydrolipoylprotein + CO2  (cytosol)
   Genes: g.31992.CDS.3682

17. glycine cleavage complex, EC 2.1.2.10
   S-Aminomethyldihydrolipoylprotein + 5,6,7,8-Tetrahydrofolate → Dihydrolipolprotein + 5,10-Methylenetetrahydrofolate + Ammonium  (cytosol)
   Genes: ((g.31992.CDS.3329) and (g.31992.CDS.424)) or ((g.31992.CDS.3322 or g.31992.CDS.248))

18. glycine-cleavage complex, EC 1.8.1.4
   Dihydrolipolprotein + NAD+ → H+ + Lipoylprotein + NADH  (cytosol)
   Genes: ((g.31992.CDS.1981 or g.31992.CDS.2503)) or ((g.31992.CDS.3329) and (g.31992.CDS.3682)) or ((g.31992.CDS.3329))

19. sarcosine oxidase, EC 1.5.3.1
   H2O + O2 + Sarcosine → formaldehyde + Glycine + Hydrogen peroxide  (cytosol)
   Genes: (g.31992.CDS.3340) and (g.31992.CDS.3559 or g.31992.CDS.3027)

Subsystem: Glycine, serine, alanine, and threonine metabolism